Lactobacillus rhamnosus strain 769_LRHA (Tjmoutinho/Lactobacillus): Taurine and hypotaurine metabolism
Organism: Lacticaseibacillus rhamnosus
3 reactions and 4 genes.
The model file names no subsystems; reactions are grouped by the subsystem or pathway that their identifiers have in BiGG, VMH, KEGG or MetaCyc, so a group may be only a fragment of its pathway.

reaction | equation | compartment | EC | gene rule | PMID
rxn00225_c: ATP:acetate phosphotransferase | ATP + Acetate ⇌ ADP + Acetylphosphate | cytosol | 2.7.2.1, 2.7.2.15 | 47715__SBML_DOToSBML_DOT__peg_._2815 or 47715__SBML_DOToSBML_DOT__peg_._627 | -
rxn00173_c: acetyl-CoA:phosphate acetyltransferase | Phosphate + Acetyl-CoA ⇌ CoA + Acetylphosphate | cytosol | 2.3.1.8 | 47715__SBML_DOToSBML_DOT__peg_._2397 | -
rxn14301_c: L-arginine:taurine amidinotransferase | L-Arginine + Taurine ⇌ Ornithine + Taurocyamine | cytosol | 2.1.4.1 | 47715__SBML_DOToSBML_DOT__peg_._264 | -